ROS detoxification in Homo sapiens
Subsystem of ecModel (SysBioChalmers/EnzymeConstrained_humanModels), a genome-scale metabolic model of Homo sapiens. It holds 9 reactions and 5 genes.

1. (arm) (arm_HMR_3960)
   2 H+ + 2 O2- => pmet_HMR_3960  (cytosol)
   Genes: SOD2 or SOD1 or ENSG00000285441

2. (No1) (HMR_3960No1)
   pmet_HMR_3960 [cytosol] + 1.3889e-08 prot_P04179 [extracellular] => H2O2 [cytosol] + O2 [cytosol]
   Genes: SOD2

3. (No2) (HMR_3960No2)
   pmet_HMR_3960 [cytosol] + 1.3889e-08 prot_P00441 [extracellular] => H2O2 [cytosol] + O2 [cytosol]
   Genes: SOD1

4. (No1) (HMR_3980No1)
   2 H2O2 [cytosol] + 2.5602e-09 prot_P04040 [extracellular] => 2 H2O [cytosol] + O2 [cytosol]
   Genes: CAT

5. (No1) (HMR_3982No1)
   2 H2O2 [mitochondria] + 2.5602e-09 prot_P04040 [extracellular] => 2 H2O [mitochondria] + O2 [mitochondria]
   Genes: CAT

6. (No1) (HMR_8409No1)
   2 H+ + 2 O2- + 1.3889e-08 prot_P08294 => H2O2 + O2  (extracellular)
   Genes: SOD3

7. (No1) (HMR_8410No1)
   2 H+ [mitochondria] + 2 O2- [mitochondria] + 1.3889e-08 prot_P04179 [extracellular] => H2O2 [mitochondria] + O2 [mitochondria]
   Genes: SOD2

8. (No1) (HMR_8413No1)
   2 H+ [nucleus] + 2 O2- [nucleus] + 1.3889e-08 prot_P00441 [extracellular] => H2O2 [nucleus] + O2 [nucleus]
   Genes: SOD1

9. (No1) (HMR_8415No1)
   2 H+ [peroxisome] + 2 O2- [peroxisome] + 1.3889e-08 prot_P00441 [extracellular] => H2O2 [peroxisome] + O2 [peroxisome]
   Genes: SOD1

Genes: SOD2, SOD1, ENSG00000285441, CAT, SOD3